One subsystem of Gut microbiome atlas model msp_0893, a genome-scale metabolic model of Faecalibacterium prausnitzii 2 (metagenomic species pangenome msp_0893): 12 reactions.
The model file names no subsystems; reactions are grouped by the subsystem or pathway that their identifiers have in BiGG, VMH, KEGG or MetaCyc, so a group may be only a fragment of its pathway.

reaction | equation | compartment | EC | gene rule | PMID
L-Glutamate:NADP+ oxidoreductase (deaminating) | NADPH + NH3 + 2-Oxoglutarate + H+ -> H2O + NADP + L-Glutamate | cytosol | 1.4.1.3, 1.4.1.4 | - | -
L-Glutamate:ammonia ligase (ADP-forming) | ATP + NH3 + L-Glutamate -> ADP + Phosphate + L-Glutamine + H+ | cytosol | 6.3.1.2 | - | -
L-Glutamate:NADP+ oxidoreductase (transaminating) | NADPH + 2-Oxoglutarate + L-Glutamine + H+ -> NADP + 2 L-Glutamate | cytosol | 1.4.1.13 | - | -
L-Aspartate:2-oxoglutarate aminotransferase | 2-Oxoglutarate + L-Aspartate <-> L-Glutamate + Oxaloacetate | cytosol | 2.6.1.1 | - | -
4-Aminobutanoate:2-oxoglutarate aminotransferase | 2-Oxoglutarate + GABA <-> L-Glutamate + 4-Oxobutanoate | cytosol | 2.6.1.19 | - | -
L-Glutamine amidohydrolase | H2O + L-Glutamine -> NH3 + L-Glutamate | cytosol | 3.5.1.2, 3.5.1.38, 6.3.5.5 | - | -
L-aspartate:L-glutamine amido-ligase (AMP-forming) | H2O + ATP + L-Aspartate + L-Glutamine -> PPi + AMP + L-Glutamate + L-Asparagine | cytosol | 6.3.5.4 | - | -
L-Asparagine amidohydrolase | H2O + L-Asparagine -> NH3 + L-Aspartate | cytosol | 3.5.1.1, 3.5.1.38 | - | -
L-Aspartic acid:oxygen oxidoreductase (deaminating) | H2O + O2 + L-Aspartate -> NH3 + H2O2 + Oxaloacetate | cytosol | 1.4.3.2, 1.4.3.16 | - | -
L-Aspartate:ammonia ligase (AMP-forming) | ATP + NH3 + L-Aspartate -> PPi + AMP + L-Asparagine | cytosol | 6.3.1.1 | - | -
L-Citrulline:L-aspartate ligase (AMP-forming) | ATP + L-Aspartate + Citrulline <-> PPi + AMP + L-Argininosuccinate | cytosol | 6.3.4.5 | - | -
N-(L-Argininosuccinate) arginie-lyase | L-Argininosuccinate -> L-Arginine + Fumarate | cytosol | 4.3.2.1 | - | -

Subsystem: Alanine, aspartate and glutamate metabolism